De Novo Triacylglycerol Biosynthesis TG(24:0/18:1(11Z)/20:3(5Z,8Z,11Z)) (SMP0020267, PW021142)

Organism: Homo sapiens
Category: Metabolic

Summary
A triglyceride (TG, triacylglycerol, TAG, or triacylglyceride) is an ester derived from glycerol and three fatty acids. Triglycerides are the main constituents of body fat in humans and other animals, as well as vegetable fat. They are also present in the blood to enable the bidirectional transference of adipose fat and blood glucose from the liver, and are a major component of human skin oils. (Wikipedia) De novo biosynthesis of triglycerides is also known as the phosphatidic acid pathway, and it is mainly associated with the liver and adipose tissue. All membrane-localized enzymes are coloured dark green in the image. First, dihydroxyacetone phosphate (or glycerone phosphate) from glycolysis is used by the cytosolic enzyme glycerol-3-phosphate dehydrogenase [NAD(+)] to synthesize sn-glycerol 3-phosphate. Second, the mitochondrial outer membrane enzyme glycerol-3-phosphate acyltransferase esterifies an acyl-group to the sn-1 position of sn-glycerol 3-phosphate to form 1-acyl-sn-glycerol 3-phosphate (lysophosphatidic acid or LPA). The next three steps are localized to the endoplasmic reticulum membrane. The enzyme 1-acyl-sn-glycerol-3-phosphate acyltransferase converts LPA into phosphatidic acid (1,2-diacyl-sn-glycerol 3-phosphate) by esterifying an acyl-group to the sn-2 position of the glycerol backbone. Next, magnesium-dependent phosphatidate phosphatase catalyzes the conversion of phosphatidic acid into diacylglycerol. Last, the enzyme diacylglycerol O-acyltransferase synthesizes triacylglycerol from diacylglycerol and a fatty acyl-CoA.

Steps
1. NADH + Dihydroxyacetone phosphate + Hydrogen Ion => NAD + Glycerol 3-phosphate; catalysed by Glycerol-3-phosphate dehydrogenase [NAD(+)], cytoplasmic (GPD1)
2. Tetracosanoyl-CoA + Glycerol 3-phosphate => Coenzyme A + LPA(24:0/0:0); catalysed by Glycerol-3-phosphate acyltransferase 1, mitochondrial (GPAM)
3. LPA(24:0/0:0) + cis-Vaccenoyl-CoA => Coenzyme A + PA(24:0/18:1(11Z)); catalysed by 1-acyl-sn-glycerol-3-phosphate acyltransferase alpha (AGPAT1)
4. PA(24:0/18:1(11Z)) + Water => DG(24:0/18:1(11Z)/0:0) + Phosphate; catalysed by Phosphatidate phosphatase LPIN1 (LPIN1)
5. Meadoyl-CoA + DG(24:0/18:1(11Z)/0:0) => Coenzyme A + TG(24:0/18:1(11Z)/20:3(5Z,8Z,11Z)); catalysed by Diacylglycerol O-acyltransferase 1 (DGAT1)

Linked pathways
Glycolysis via Dihydroxyacetone phosphate

Proteins
Glycerol-3-phosphate acyltransferase 1, mitochondrial (GPAM, Q9HCL2); Glycerol-3-phosphate dehydrogenase [NAD(+)], cytoplasmic (GPD1, P21695); 1-acyl-sn-glycerol-3-phosphate acyltransferase alpha (AGPAT1, Q99943); Diacylglycerol O-acyltransferase 1 (DGAT1, O75907); Phosphatidate phosphatase LPIN1 (LPIN1, Q14693)

Metabolites
Coenzyme A; DG(24:0/18:1(11Z)/0:0); Dihydroxyacetone phosphate; Glycerol 3-phosphate; Hydrogen Ion; LPA(24:0/0:0); Meadoyl-CoA; NAD; NADH; PA(24:0/18:1(11Z)); Phosphate; TG(24:0/18:1(11Z)/20:3(5Z,8Z,11Z)); Tetracosanoyl-CoA; Water; cis-Vaccenoyl-CoA

References
PMID 18238778, PMID 21873652, PMID 16214399, PMID 8944226, PMID 24549054, PMID 7772607, PMID 14702039, PMID 17974005